C_beijerinckii_13821 (DriesClose/Validation-PaRMMoSaHN): seleno-amino acid biosynthesis (plants)
Organism: an organism or community that the file does not name
15 reactions and 10 genes.

1. acetyl-CoA:L-serine O-acetyltransferase (rxn00423_c0), EC 2.3.1.30
   Acetyl-CoA + L-Serine => CoA + O-Acetyl-L-serine  (cytosol)
   Genes: EGBHEG_25835

2. O3-acetyl-L-serine:hydrogen-sulfide 2-amino-2-carboxyethyltransferase (rxn00649_c0), EC 2.5.1.47
   O-Acetyl-L-serine + H2S => Acetate + L-Cysteine  (cytosol)
   Genes: EGBHEG_09460 or EGBHEG_25830 or EGBHEG_25980

3. O3-Acetyl-L-serine acetate-lyase (adding hydrogen sulfide) (rxn02246_c0), EC 2.5.1.47
   O-Acetyl-L-serine + H2S2O3 <=> H+ + Acetate + S-sulfocysteine  (cytosol)
   Genes: EGBHEG_09460 or EGBHEG_25830 or EGBHEG_25980

4. cysteine synthase (Selenide) (rxn09886_c0), EC 2.5.1.47
   O-Acetyl-L-serine + Selenide <=> H+ + Acetate + L-Selenocysteine  (cytosol)
   Genes: EGBHEG_09460 or EGBHEG_25830 or EGBHEG_25980

5. L-Cysteine hydrogen-sulfide-lyase (deaminating; pyruvate-forming) (rxn00566_c0), EC 4.4.1.1, 4.2.1.15
   H2O + L-Cysteine => H+ + Pyruvate + NH3 + H2S  (cytosol)
   Genes: EGBHEG_14115 or EGBHEG_16955 or EGBHEG_23870 or EGBHEG_23875 or EGBHEG_25975

6. L-Cystine L-Cysteine-lyase (deaminating) (rxn01735_c0), EC 4.4.1.1, 4.2.1.15
   H2O + L-Cystine <=> Pyruvate + NH3 + Thiocysteine  (cytosol)
   Genes: EGBHEG_14115 or EGBHEG_16955 or EGBHEG_23870 or EGBHEG_23875 or EGBHEG_25975

7. O3-Acetyl-L-serine acetate-lyase (adding hydrogen sulfide) (rxn02571_c0), EC 2.5.1.47
   O-Acetyl-L-serine + Selenide => H+ + Acetate + Selenocysteine  (cytosol)
   Genes: EGBHEG_09460 or EGBHEG_25830 or EGBHEG_25980

8. O3-acetyl-L-serine:thiosulfate 2-amino-2-carboxyethyltransferase (reducing, L-cysteine-forming) (rxn05733_c0), EC 2.5.1.49
   O-Acetyl-L-serine + H2S2O3 + trdrd => H+ + Acetate + L-Cysteine + Sulfite + trdox  (cytosol)
   Genes: EGBHEG_09460 or EGBHEG_14115 or EGBHEG_16955 or EGBHEG_23870 or EGBHEG_23875 or EGBHEG_25830 or EGBHEG_25975 or EGBHEG_25980

9. Cystathionine L-homocysteine-lyase (deaminating) (rxn00950_c0), EC 4.4.1.13, 4.4.1.6, 4.4.1.8
   H2O + Cystathionine => Pyruvate + NH3 + Homocysteine  (cytosol)
   Genes: EGBHEG_16955 or EGBHEG_23870 or EGBHEG_23875 or EGBHEG_25975

10. 5-Methyltetrahydropteroyltri-L-glutamate:L-homocysteine S-methyltransferase (rxn03052_c0), EC 2.1.1.14
   Homocysteine + 5-Methyltetrahydropteroyltri-L-glutamate => L-Methionine + Tetrahydropteroyltri-L-glutamate  (cytosol)

11. 5-methyltetrahydropteroyltri-L-glutamate:L-selenohomocysteine Se-methyltransferase (rxn16206_c0), EC 2.1.1.13
   5-Methyltetrahydropteroyltri-L-glutamate + Selenohomocysteine <=> Tetrahydropteroyltri-L-glutamate + Selenomethionine  (cytosol)
   Genes: EGBHEG_16265

12. Selenocystathionine L-homocysteine-lyase (deaminating) (rxn03379_c0), EC 4.4.1.13, 4.4.1.6, 4.4.1.8
   H2O + Selenocystathionine => Pyruvate + NH3 + Selenohomocysteine  (cytosol)
   Genes: EGBHEG_16955 or EGBHEG_23870 or EGBHEG_23875 or EGBHEG_25975

13. S-Alkyl-L-cysteine alkylthiol-lyase (deaminating) (rxn06282_c0), EC 4.4.1.13, 4.4.1.6, 4.4.1.8
   H2O + H+ + S-Alkyl-L-cysteine => Pyruvate + NH3 + Alkyl thiol  (cytosol)
   Genes: EGBHEG_16955 or EGBHEG_23870 or EGBHEG_23875 or EGBHEG_25975

14. RS-CH2-CH(NH3+)COO- thiol-lyase (deaminating) (rxn06404_c0), EC 4.4.1.13, 4.4.1.6, 4.4.1.8
   H2O + H+ + S-Aryl-L-cysteine => Pyruvate + NH3 + RSH  (cytosol)
   Genes: EGBHEG_16955 or EGBHEG_23870 or EGBHEG_23875 or EGBHEG_25975

15. L-cystathionine L-homocysteine-lyase (deaminating; pyruvate-forming) (rxn15166_c0), EC 4.4.1.13, 4.4.1.6, 4.4.1.8
   H2O + (2R)-2-azaniumyl-4-{[(2R)-2-azaniumyl-2-carboxylatoethyl]sulfanyl}butanoate => Pyruvate + NH3 + Homocysteine  (cytosol)
   Genes: EGBHEG_16955 or EGBHEG_23870 or EGBHEG_23875 or EGBHEG_25975

Genes: EGBHEG_25835, EGBHEG_14115, EGBHEG_16955, EGBHEG_23870, EGBHEG_23875, EGBHEG_25975, EGBHEG_09460, EGBHEG_25830, EGBHEG_25980, EGBHEG_16265